# Nitrogen cycle - Leclercia adecarboxylata
KEGG pathway lax01310
Organism: Leclercia adecarboxylata (Prokaryotes > Bacteria > Enterobacteria > Leclercia)
Derived from the reference map by orthology, which does not show that the pathway is active here.
Class: Pathway map

Dissimilatory nitrate reduction, nitrate => ammonia (module M00530, complete in this genome):
1) Nitrate => Nitrite. Nitrite + Acceptor + H2O <=> Nitrate + Reduced acceptor (R00798, EC 1.7.99.-). Catalysed by nitrate reductase / nitrite oxidoreductase, alpha subunit: narZ (APT61_09295), narZ (APT61_11005); nitrate reductase / nitrite oxidoreductase, beta subunit: narH (APT61_09300), narH (APT61_11000); assimilatory nitrate reductase catalytic subunit: APT61_09270; nitrate reductase gamma subunit: narI (APT61_09310), narI (APT61_10990). Alternatively: Nitrate + Hydroquinone <=> Nitrite + Quinone + H2O (R09497, EC 1.7.5.1). Catalysed by nitrate reductase / nitrite oxidoreductase, alpha subunit: narZ; nitrate reductase / nitrite oxidoreductase, beta subunit: narH; nitrate reductase gamma subunit: narI.
2) Nitrite => Ammonia. Ammonia + 3 NAD+ + 2 H2O <=> Nitrite + 3 NADH + 3 H+ (R00787, EC 1.7.1.15, 1.7.1.4). Catalysed by nitrite reductase [NAD(P)H]: APT61_09265; nitrite reductase (NADH) large subunit: APT61_01855; nitrite reductase (NADH) small subunit: nirD (APT61_01850).

Modules complete in this genome:
  Assimilatory nitrate reduction, nitrate => ammonia (M00531)
  Dissimilatory nitrate reduction, nitrate => ammonia (M00530)
